115711.10 (emmamglass/PATHGENN): Lipopolysaccharide biosynthesis
Organism: Chlamydia pneumoniae AR39
11 reactions and 11 genes.
The model file names no subsystems; reactions are grouped by the subsystem or pathway that their identifiers have in BiGG, VMH, KEGG or MetaCyc, so a group may be only a fragment of its pathway.
The model names genes by KEGG entries, such as cpn:CPn0235. These are probably homologs, not this organism's own genes.

1. CTP:3-deoxy-D-manno-octulosonate cytidylyltransferase (rxn02405_c), EC 2.7.7.38
   KDO + CTP -> CMP-KDO + PPi + H+  (cytosol)
   Genes: cpn:CPn0235

2. Cmp-3-Deoxy-D-Manno-Oct-2-Ulosonate:(Kdo)-Lipid Iva 3-Deoxy-D-Manno-Oct-2-Ulosonate Transferase (rxn03439_c), EC 2.4.99.13
   KDO-lipid IV(A) + CMP-KDO <-> kdo2-lipid iva + CMP + H+  (cytosol)
   Genes: cpa:CP_0617

3. LAUROYLACYLTRAN-RXN (rxn20026_c), EC 2.3.1.-, 2.3.1.241
   kdo2-lipid iva + Dodecanoyl-ACP <-> Lauroyl-KDO2-lipid IV(A) + ACP  (cytosol)
   Genes: cpa:CP_0676

4. Endotoxin Synthesis (myristoyl transferase) (rxn06848_c), EC 2.3.1.-
   kdo2-lipid a + ACP <-> Lauroyl-KDO2-lipid IV(A) + Myristoyl-ACP  (cytosol)
   Genes: btrh:F543_17070

5. (3R)-3-Hydroxymyristoyl-[Acyl-Carrier Protein]:Udp-3-O-[(3R)-3-Hydroxymyristoyl]-Alpha-D-Glucosamine N-Acetyltransferase (rxn06723_c), EC 2.3.1.191
   UDP-2,3-bis(3-hydroxytetradecanoyl)glucosamine + ACP <-> UDP-3-O-(beta-hydroxymyristoyl)-D-glucosamine + HMA  (cytosol)
   Genes: cpn:CPn0302

6. LpxC deacetylase (rxn31098_c), EC 3.5.1.108
   H2O + UDP-3-O-(beta-hydroxymyristoyl)-N-acetylglucosamine <-> Acetate + UDP-3-O-(beta-hydroxymyristoyl)-D-glucosamine  (cytosol)
   Genes: cpn:CPn0652

7. (R)-3-Hydroxytetradecanoly-[Acyl-Carrier-Protein]:Udp-N-Acetyl-Glucosamine 3-O-(3-Hydroxytetradecanoyl)Transferase (rxn06729_c), EC 2.3.1.129
   UDP-N-acetylglucosamine + H+ + HMA <-> UDP-3-O-(beta-hydroxymyristoyl)-N-acetylglucosamine + ACP  (cytosol)
   Genes: cpn:CPn0650

8. Cmp-3-Deoxy-D-Manno-Oct-2-Ulosonate:Lipid Iva 3-Deoxy-D-Manno-Oct-2-Ulosonate Transferase (rxn03182_c), EC 2.4.99.12
   CMP-KDO + Lipid IV(A) <-> KDO-lipid IV(A) + CMP + H+  (cytosol)
   Genes: cpa:CP_0617

9. Udp-2,3-Bis(3-Hydroxytetradecanoyl)Glucosamine:2,3-Bis-(3-Hydroxytetradecanoyl)-Alpha-D-Glucosaminyl-1-Phosphate 2,3-Bis(3-Hydroxytetradecanoyl)-Glucosaminyltransferase (rxn03159_c), EC 2.4.1.182
   UDP-2,3-bis(3-hydroxytetradecanoyl)glucosamine + Lipid X <-> Lipid A disaccharide + UDP  (cytosol)
   Genes: cpn:CPn0965 or bacc:BRDCF_p905

10. Lipid-A 4'-Kinase (rxn27286_c), EC 2.7.1.130
   ATP + Lipid A disaccharide <-> Lipid IV(A) + ADP + H+  (cytosol)
   Genes: cpn:CPn0529

11. 2-Dehydro-3-deoxy-D-octonate-8-phosphate (rxn32365_c), EC 2.5.1.55, 4.1.2.16
   H2O + Phosphoenolpyruvate + D-Arabinose5-phosphate -> 3-Deoxy-D-manno-octulosonate8-phosphate + Phosphate  (cytosol)
   Genes: cpn:CPn0721